One subsystem of Path2Models BMID000000142653, a genome-scale metabolic model of Mycobacterium tuberculosis H37Rv: 2 reactions and 4 genes.
The model assigns no subsystems; reactions are grouped by the KEGG pathway of their KEGG reaction, so a group may be only a fragment of its pathway. Arrows are two-way because the pipeline did not curate directions.

reaction | equation | compartment | EC | gene rule | PMID
acetyl-CoA:2,4-diamino-6-nitrotoluene N-acetyltransferase | acetyl-CoA(4-) + 2,4-Diamino-6-nitrotoluene <-> 4-Acetamido-2-amino-6-nitrotoluene + CoA | intracellular | 2.3.1.5 | RVBD_3566c | -
R08034 | 2,4-Diamino-6-nitrotoluene <-> 2,4-Diamino-6-hydroxylaminotoluene | intracellular | 1.12.7.2, 1.12.99.6, 1.2.7.1, 1.2.7.4, 1.2.99.2, 2.1.1.245 | RVBD_0373c or RVBD_0374c or RVBD_0375c | -

Subsystem: Nitrotoluene degradation